561180.13 (emmamglass/ProbioticsAndWomensHealth), a genome-scale metabolic model of Bifidobacterium gallicum DSM 20093 = LMG 11596: subsystems with one or two reactions
The model file names no subsystems; reactions are grouped by the subsystem or pathway that their identifiers have in BiGG, VMH, KEGG or MetaCyc, so a group may be only a fragment of its pathway.
Gene identifiers with a prefix, such as pkb:B4V02_20495, appear to be sequence matches in KEGG and can belong to other species.

Metabolism of xenobiotics by cytochrome P450
1. 1,2-Dihydronaphthalene-1,2-diol dehydrogenase (rxn32876_c), EC 1.3.1.20
   1,2-Dihydronaphthalene-1,2-diol + NADP => 1,2-Naphthalenediol + NADPH + H+  (cytosol)
   Genes: pkb:B4V02_20495
2. Trichloroethanol:NAD+ oxidoreductase (rxn32682_c), EC 1.1.1.1
   Chloral hydrate + NADH + H+ <=> Trichloroethanol + H2O + NAD  (cytosol)
   Genes: thl:TEH_10190

base-degraded thiamine salvage
1. 4-amino-5-aminomethyl-2-methylpyrimidine aminohydrolase (rxn16839_c), EC 3.5.99.2
   NH3 + Toxopyrimidine => (4-amino-2-methylpyrimidin-5-yl)methanaminium + H2O + H+  (cytosol)
   Genes: bde:BDP_1341

cyanate degradation
1. Carbonic acid hydro-lyase (rxn37640_c), EC 4.2.1.1
   H2CO3 + H+ <=> H2O + CO2  (cytosol)
   Genes: bla:BLA_0049

Phenylpropanoid biosynthesis
1. S-Adenosyl-L-Methionine:Caffeoyl-Coa 3-O-Methyltransferase (rxn33703_c), EC 2.1.1.104
   5-Hydroxyferuloyl-CoA + S-Adenosyl-L-methionine <=> Sinapoyl-CoA + S-Adenosyl-homocysteine + H+  (cytosol)
   Genes: ran:Riean_1354
2. Beta-D-Glucosyl-2-Coumarinate Glucohydrolase (rxn33569_c), EC 3.2.1.21
   beta-D-Glucosyl-2-coumarinate + H2O <=> 2-Coumarinate + beta-D-Glucose  (cytosol)
   Genes: noa:BKM31_32915 or now:GBF35_11770 or bgx:ESN35_00420

Cyanoamino acid metabolism
1. (R)-Prunasin beta-D-glucohydrolase (rxn15343_c), EC 3.2.1.118
   H2O + (R)-Prunasin <=> Mandelonitrile + ALPHA-D-GLUCOSE  (cytosol)
   Genes: noa:BKM31_32915 or now:GBF35_11770 or bgx:ESN35_00420
2. amygdalin beta-glucosidase (rxn15387_c), EC 3.2.1.117
   (R)-Prunasin + ALPHA-D-GLUCOSE <=> (R)-Amygdalin + H2O  (cytosol)
   Genes: noa:BKM31_32915 or now:GBF35_11770 or bgx:ESN35_00420

Benzoate degradation
1. 4-Carboxymuconolactone carboxy-lyase (rxn02483_c), EC 4.1.1.44
   4-Carboxymuconolactone + H+ => 3-oxoadipate-enol-lactone + CO2  (cytosol)
   Genes: bpsc:BBPC_0912 or asg:FB03_07415 or llj:LG36_0836
2. 4-Carboxymethylbut-3-en-4-olide enol-lactonohydrolase (rxn02144_c), EC 3.1.1.24
   3-oxoadipate-enol-lactone + H2O <=> 3-Oxoadipate + H+  (cytosol)
   Genes: abat:CFX1CAM_1731

Styrene degradation
1. Acrylamidase (rxn38278_c), EC 3.5.1.4
   Acrylamide + H2O => Acrylate + NH3  (cytosol)
   Genes: lagg:B0E33_10030

pyruvate fermentation to acetate and lactate I
1. Pyruvate Dehydrogenase (rxn30418_c), EC 1.2.1.-, 1.2.1.M10, 1.2.4.1
   NAD + CoA + Pyruvate <=> NADH + CO2 + Acetyl-CoA  (cytosol)
   Genes: bsca:BBSC_1074

superpathway of cytosolic glycolysis (plants), pyruvate dehydrogenase and TCA cycle
1. 2-Oxoglutarate dehydrogenase complex (rxn17745_c), EC 1.2.1.M9, 1.2.4.2, 1.8.1.4
   NAD + CoA + 2-Oxoglutarate <=> Succinyl-CoA + NADH + CO2  (cytosol)
   Genes: bsca:BBSC_1074

Naphthalene degradation
1. Alcohol:Nad+ Oxidoreductase (rxn31891_c), EC 1.1.1.1
   (2-Naphthyl)methanol + NAD <=> 2-Naphthaldehyde + NADH + H+  (cytosol)
   Genes: thl:TEH_10190 or bpsp:AH67_02055
2. 1-Hydroxymethylnaphthalene:Nad+ Oxidoreductase (rxn04726_c), EC 1.1.1.1
   1-Naphthalenemethanol + NAD <=> 1-Naphthaldehyde + NADH + H+  (cytosol)
   Genes: thl:TEH_10190 or bpsp:AH67_02055

Fatty Acid Degradation
1. primary_alcohol:NAD+ oxidoreductase (rxn05871_c), EC 1.1.1.1, 1.1.1.71
   1-Alcohol + NAD <=> RCHO + NADH + H+  (cytosol)
   Genes: thl:TEH_10190 or bpsp:AH67_02055
2. Aldehyde:NAD+ oxidoreductase (rxn15053_c), EC 1.2.1.3, 1.2.1.5
   H2O + NAD + RCHO <=> Fatty acid + NADH + 2 H+  (cytosol)
   Genes: gpa:GPA_08070

Retinol metabolism
1. Retinol Dehydrogenase (rxn32074_c), EC 1.1.1.1, 1.1.1.105
   Retinol + NAD <=> Retinal + NADH + H+  (cytosol)
   Genes: thl:TEH_10190

molybdenum cofactor biosynthesis
1. ATP:molybdopterin adenylyltransferase (rxn16574_c), EC 2.7.7.75
   Molybdopterin + ATP <=> 5'-O-{[({[(5aR,8R,9aR)-2-amino-4-oxo-6-sulfanyl-7-sulfido-3,5,5a,8,9a,10-hexahydro-4H-pyrano[3,2-g]pteridin-8-yl]methoxy}phosphinato)oxy]phosphinato}adenosine + PPi  (cytosol)
   Genes: rpne:NCTC8284_03738
2. Adenylyl-Molybdopterin:Molybdate Molybdate Transferase (Amp-Forming) (rxn16583_c), EC 2.10.1.1
   Molybdate + H+ + 5'-O-{[({[(5aR,8R,9aR)-2-amino-4-oxo-6-sulfanyl-7-sulfido-3,5,5a,8,9a,10-hexahydro-4H-pyrano[3,2-g]pteridin-8-yl]methoxy}phosphinato)oxy]phosphinato}adenosine <=> Mo-molybdopterin + H2O + AMP  (cytosol)
   Genes: iva:Isova_2221 or aai:AARI_04680

Limonene and pinene degradation
1. 4-isopropenyl-7-methyloxepan-2-one lactonohydrolase (rxn14136_c), EC 3.1.1.83
   (4S,7R)-4-Isopropenyl-7-methyl-2-oxo-oxepanone + H2O => (3S)-6-Hydroxy-3-isopropenyl-heptanoate + H+  (cytosol)
   Genes: scu:SCE1572_52130
2. Aldehyde:NAD+ oxidoreductase (rxn04234_c), EC 1.2.1.3
   Perillaldehyde + H2O + NAD <=> Perillic acid + NADH + 2 H+  (cytosol)
   Genes: gpa:GPA_08070

Caprolactam degradation
1. epsilon-Caprolactone lactonohydrolase (rxn02663_c), EC 3.1.1.-, 3.1.1.17
   2-Oxepanone + H2O => 6-Hydroxyhexanoate + H+  (cytosol)
   Genes: scu:SCE1572_52130

beta-Alanine metabolism
1. 3-aminopropanal:NAD+ oxidoreductase (rxn31895_c), EC 1.2.1.-, 1.2.1.19, 1.2.1.3
   3-Aminopropanal + H2O + NAD <=> beta-Alanine + NADH + 2 H+  (cytosol)
   Genes: gpa:GPA_08070

Ascorbate and aldarate metabolism
1. D-Glucuronolactone:NAD+ oxidoreductase (rxn02122_c), EC 1.2.1.3
   Glucurone + 2 H2O + NAD <=> D-Glucarate + NADH + 3 H+  (cytosol)
   Genes: gpa:GPA_08070

superpathway of seleno-compound metabolism
1. O3-Acetyl-L-serine acetate-lyase (adding hydrogen sulfide) (rxn35480_c), EC 2.5.1.47
   O-Acetyl-L-serine + Selenide <=> Selenocysteine + Acetate  (cytosol)
   Genes: bprs:CK3_18200

Lipoic acid metabolism
1. ATP:lipoate adenylyltransferase (rxn15699_c), EC 2.7.7.63
   (R)-Lipoic acid + ATP => PPi + Lipoyl-AMP  (cytosol)
   Genes: blj:BLD_0980
2. rxn07585 (rxn07585_c), EC 2.7.7.63
   Lipoyl-AMP + Apoprotein <=> Protein N6-(lipoyl)lysine + AMP + 2 H+  (cytosol)
   Genes: blj:BLD_0980

D-Alanine metabolism
1. ALAR (rxn38030_c), EC 5.1.1.1
   L-Alanine <=> D-Alanine  (cytosol)
   Genes: bni:BANAN_02965 or coa:DR71_1499 or rrs:RoseRS_2559
2. ALAALAr (rxn38070_c), EC 6.3.2.4
   2 D-Alanine + ATP => Ala-Ala + ADP + Phosphate + H+  (cytosol)
   Genes: bpsp:AH67_01270

lactose degradation II
1. 3-Ketolactose Hydrolase (rxn38162_c), EC 3.2.1.23
   3-Ketolactose + H2O <=> 3-Keto-beta-D-galactose + beta-D-Glucose  (cytosol)
   Genes: bang:BBAG_1474 or lrs:PX52LOC_03356 or bpsp:AH67_01370

Phosphonate and phosphinate metabolism
1. acetyl-CoA:demethylphosphinothricin N-acetyltransferase (rxn14043_c), EC 2.3.1.-, 2.3.1.183
   Demethylphosphinothricin + Acetyl-CoA <=> N-Adpt + CoA + H+  (cytosol)
   Genes: sgs:AVL59_43885

N-Glycan biosynthesis
1. GDPmannose:dolichyl-phosphate O-beta-D-mannosyltransferase (rxn05918_c), EC 2.4.1.83
   GDP-mannose + Dolichyl phosphate + H+ <=> Dolichyl phosphate D-mannose + GDP  (cytosol)
   Genes: bni:BANAN_06605

Aminoacyl-tRNA biosynthesis
1. Glu-Trna(Gln):L-Glutamine Amido-Ligase(Adp-Forming) (rxn10534_c), EC 6.3.5.7
   Glu-tRNA(Gln) + H2O + ATP + L-Glutamine <=> Gln-tRNA(Gln) + ADP + Phosphate + L-Glutamate + H+  (cytosol)
   Genes: bcho:BcFMB_01555 or bbp:BBPR_1675 or bgx:ESN35_01620
2. Asp-tRNA(Asn):L-glutamine amido-ligase (ADP-forming) (rxn11595_c), EC 6.3.5.6
   Asn-tRNA(Asn) + ADP + Phosphate + L-Glutamate + 2 H+ <=> Asp-tRNA(Asn) + H2O + ATP + L-Glutamine  (cytosol)
   Genes: bcho:BcFMB_01555 or bbp:BBPR_1675 or bgx:ESN35_01620

Butirosin and neomycin biosynthesis
1. FMN reductase (rxn13939_c), EC 1.5.1.-, 1.5.1.29, 1.5.1.38
   NADPH + FMN + H+ <=> NADP + FMNH2  (cytosol)
   Genes: bpsc:BBPC_1740 or ag:BAE07058
2. FMNH2:NAD+ oxidoreductase (rxn03974_c), EC 1.5.1.-, 1.5.1.29, 1.5.1.39
   NAD + FMNH2 <=> NADH + FMN + H+  (cytosol)
   Genes: ag:BAE07058

Biosynthesis of unsaturated fatty acids
1. rxn07573 (rxn07573_c), EC 1.1.1.-
   3-Oxostearoyl-CoA + NADPH + H+ <=> 3-Hydroxystearoyl-CoA + NADP  (cytosol)
   Genes: abc:ACICU_01943

Biosynthesis of type II polyketide products
1. R09354 (rxn16195_c)
   Plicamycin => 4'-keto-mithramycin + 2 H+  (cytosol)
   Genes: ag:CAK50787

glycerol degradation V
1. Phosphoenolpyruvate:glycerone phosphotransferase (rxn00745_c), EC 2.7.1.121
   Phosphoenolpyruvate + Glycerone => Pyruvate + Glycerone-phosphate  (cytosol)
   Genes: aey:CDG81_05300

Methane metabolism
1. Fructose-Bisphosphate Aldolase, Putative (rxn31335_c), EC 4.1.2.13
   Glycerone-phosphate + Glyceraldehyde3-phosphate <=> D-fructose-1,6-bisphosphate  (cytosol)
   Genes: bcho:BcFMB_03010

Inositol phosphate metabolism
1. 1D-myo-Inositol 1-phosphate phosphohydrolase (rxn30897_c), EC 3.1.3.25
   Inositol 1-phosphate + H2O => L-Inositol + Phosphate  (cytosol)
   Genes: bpsp:AH67_03530
2. 1D-myo-Inositol 4-phosphate phosphohydrolase (rxn28169_c), EC 3.1.3.25
   Inositol 4-phosphate + H2O => Phosphate + L-Inositol  (cytosol)
   Genes: bpsp:AH67_03530

enterobacterial common antigen biosynthesis
1. Udp-N-Acetyl-D-Glucosamine:Undecaprenyl-Phosphate N-Acetyl-D-Glucosamine Phosphotransferase (rxn08040_c), EC 2.7.8.33
   UDP-N-acetylglucosamine + Undecaprenylphosphate <=> Undecaprenyl diphospho N-acetyl-glucosamine + UMP  (cytosol)
   Genes: gur:Gura_3046 or bpsp:AH67_02915

phenazine-1-carboxylate biosynthesis
1. (2S)-2-Amino-4-Deoxychorismate:L-Glutamate Aminotransferase (rxn13801_c), EC 2.6.1.86
   L-Glutamine + Chorismate <=> 2-amino-2-deoxyisochorismic acid + L-Glutamate  (cytosol)
   Genes: mste:MSTE_00260

Chlorocyclohexane and chlorobenzene degradation
1. Chloroacetic acid halidohydrolase (rxn03599_c), EC 3.8.1.2, 3.8.1.3
   H2O + Chloroacetic acid <=> Cl- + H+ + Glycolate  (cytosol)
   Genes: bcho:BcFMB_07025

Taurine and hypotaurine metabolism
1. Acetyl-Coa:Phosphate Acetyltransferase (rxn34298_c), EC 2.3.1.8
   Phosphate + Acetyl-CoA <=> CoA + Acetylphosphate  (cytosol)
   Genes: bpsp:AH67_05115
2. Acetate Kinase (Ec:2.7.2.1) (rxn34299_c), EC 2.7.2.15
   ATP + Acetate <=> ADP + Acetylphosphate  (cytosol)
   Genes: bpsp:AH67_05125

Biosynthesis of ansamycins
1. 1-deoxy-1-imino-D-erythrose 4-phosphate synthase (rxn38499_c), EC 2.2.1.1
   Aminofructose 6-phosphate + ribose-5-phosphate <=> Iminoerythrose 4-phosphate + Sedoheptulose7-phosphate  (cytosol)
   Genes: bni:BANAN_04165

trehalose degradation I (low osmolarity)
1. R06113 (rxn15074_c), EC 3.2.1.122, 3.2.1.93
   H2O + Trehalose 6-phosphate <=> beta-D-Glucose + beta-D-Glucose 6-phosphate  (cytosol)
   Genes: elp:P12B_c3817

nitrate reduction I (denitrification)
1. Trans-Rxn0-239.Cp (rxn09004_c)
   Nitrite [extracellular] + Nitrate [extracellular] <=> Nitrate [cytosol] + Nitrite [cytosol]

capsaicin biosynthesis
1. rxn41088_c
   Isobutyryl-CoA + 9 NADPH + 8 H+ + 2 Malonyl-acyl-carrierprotein- <=> (E)-8-methyl-6-nonenoate + 5 H2O + 9 NADP + CoA + 2 ACP  (cytosol)
2. RXN-8926 (rxn25238_c)
   3 H2O + H+ + Isobutyryl-CoA + 2 Malonyl-acyl-carrierprotein- <=> 4 O2 + CoA + 2 ACP + (E)-8-methyl-6-nonenoate  (cytosol)

indole-3-acetate degradation
1. Anthranilate Hydroxylase (rxn17066_c), EC 1.14.12.1
   O2 + 3 H+ + Anthranilate + NADH-P-OR-NOP <=> Catechol + CO2 + NH3 + NAD(P)+  (cytosol)

nitrite-dependent anaerobic methane oxidation
1. R09996 (rxn16842_c)
   2 NO <=> O2 + N2  (cytosol)

4-aminophenol degradation
1. benzene-1,4-diol synthase (rxn42899_c), EC 3.5.4.-
   p-Aminophenol + H2O + H+ <=> NH3 + Quinol  (cytosol)

Monoterpenoid biosynthesis
1. Geranyl-Diphosphate Diphosphate-Lyase [Cyclizing, (-)-Endo-Fenchol-Forming] (rxn01467_c), EC 4.2.3.10
   H2O + Geranyldiphosphate <=> Fenchyl alcohol + PPi + H+  (cytosol)

thiosulfate oxidation II (via tetrathionate)
1. Thiosulfate:Quinone Oxidoreductase (rxn35655_c), EC 1.8.5.2
   2 H2S2O3 + Ubiquinone-8 <=> Tetrathionate + Ubiquinol-8  (cytosol)
2. Thiosulfate:Quinone Oxidoreductase (rxn35652_c), EC 1.8.5.2
   2 H2S2O3 + (4-hydroxyphenyl)oxidanyl <=> H+ + Quinol + Tetrathionate  (cytosol)

9-decynoate biosynthesis
1. acyl-[acyl-carrier-protein] synthetase  (n-C10:0) (rxn08021_c), EC 6.2.1.20
   Decanoate + ATP + ACP <=> PPi + AMP + H+ + Decanoyl-ACP  (cytosol)

nitrate reduction V (assimilatory)
1. Nitrite reductase (NAD(P)H) (rxn26394_c), EC 1.7.1.4
   4 H+ + Nitrite + 3 NADH-P-OR-NOP <=> 2 H2O + NH3 + 3 NAD(P)+  (cytosol)

L-lysine biosynthesis I
1. L-Aspartate-4-Semialdehyde Hydro-Lyase (Adding Pyruvate And Cyclizing) (rxn01644_c), EC 4.2.1.52
   Pyruvate + L-Aspartate4-semialdehyde => Dihydrodipicolinate + 2 H2O + H+  (cytosol)

rubber biosynthesis
1. Farnesyl Diphosphate:Isopentenyl Diphosphate Farnesyl Cistransferase (rxn03843_c), EC 2.5.1.-
   Isopentenyldiphosphate + Farnesyldiphosphate => trans,trans,cis-Geranylgeranyl diphosphate + PPi + H+  (cytosol)

oleoresin monoterpene volatiles biosynthesis
1. (-)-Beta-Phellandrene Synthase (rxn24055_c), EC 4.2.3.52
   Geranyldiphosphate => PPi + H+ + (-)-beta-Phellandrene  (cytosol)

iron reduction and absorption
1. RXN-9458.ce (rxn25583_c)
   2 Fe2+ [extracellular] <=> 2 Fe2+ [cytosol]

poly(ribitol phosphate) wall teichoic acid biosynthesis I (B. subtilis)
1. Udp-N-Acetyl-D-Mannosamine:N-Acetyl-Beta-D-Glucosaminyldiphosphoundecaprenol Beta-1,4-N-Acetylmannosaminyltransferase (rxn03852_c), EC 2.4.1.187
   Undecaprenyl diphospho N-acetyl-glucosamine + UDP-N-acetyl-D-mannosamine <=> N-Acetyl-beta-D-mannosaminyl-1,4-N-acetyl-D- glucosaminyldiphosphoundecaprenol + UDP  (cytosol)

L-methionine biosynthesis IV (archaea)
1. rxn41427_c, EC 2.8.1.m
   3 H+ + H2S + L-Aspartate4-semialdehyde + 2 Reduced-ferredoxins <=> H2O + Homocysteine + 2 Oxidized-ferredoxins  (cytosol)

archaetidylserine and archaetidylethanolamine biosynthesis
1. rxn46348_c, EC 1.3.1.101
   (2S)-2,3-bis{[(3R,7R,11R)-3,7,11,15-tetramethylhexadecyl]oxy}propyl phosphate + 8 NAD(P)+ <=> 2,3-Bis-O-(geranylgeranyl)glycerol 1-phosphate + 8 H+ + 8 NADH-P-OR-NOP  (cytosol)
2. rxn45744_c
   16 Oxidized-ferredoxins + (2S)-2,3-bis{[(3R,7R,11R)-3,7,11,15-tetramethylhexadecyl]oxy}propyl phosphate <=> 16 H+ + 2,3-Bis-O-(geranylgeranyl)glycerol 1-phosphate + 16 Reduced-ferredoxins  (cytosol)